Fatty Acid Degradation in Pseudomonas fluorescens
Subsystem of Pseudomonas_fluorescens_SBW25_SEED_model (auz107/DS_Lab), a genome-scale metabolic model of Pseudomonas fluorescens. It holds 5 reactions and 16 genes.
The model file names no subsystems; reactions are grouped by the subsystem or pathway that their identifiers have in BiGG, VMH, KEGG or MetaCyc, so a group may be only a fragment of its pathway.

1. (S)-3-Hydroxybutanoyl-CoA 3-epimerase (rxn02345_c0), EC 5.1.2.3
   (S)-3-Hydroxybutyryl-CoA ⇌ (R)-3-Hydroxybutanoyl-CoA  (cytosol)
   Genes: kb|g.392.peg.423 or kb|g.392.peg.4849

2. (S)-3-Hydroxybutanoyl-CoA:NAD+ oxidoreductase (rxn01451_c0), EC 1.1.1.35
   NAD + (S)-3-Hydroxybutyryl-CoA ⇌ NADH + Acetoacetyl-CoA + H+  (cytosol)
   Genes: (kb|g.392.peg.423 or kb|g.392.peg.5337 or kb|g.392.peg.4849) and kb|g.392.peg.4849

3. Acetyl-CoA:acetyl-CoA C-acetyltransferase (rxn00178_c0), EC 2.3.1.16
   2 Acetyl-CoA ⇌ CoA + Acetoacetyl-CoA  (cytosol)
   Genes: kb|g.392.peg.2554 or kb|g.392.peg.4523 or kb|g.392.peg.83 or kb|g.392.peg.3602 or kb|g.392.peg.6084 or kb|g.392.peg.2890 or kb|g.392.peg.1922

4. (S)-3-Hydroxybutanoyl-CoA hydro-lyase (rxn02167_c0), EC 4.2.1.17
   (S)-3-Hydroxybutyryl-CoA ⇌ H2O + Crotonyl-CoA  (cytosol)
   Genes: kb|g.392.peg.423 or kb|g.392.peg.4227 or kb|g.392.peg.140 or kb|g.392.peg.1238 or kb|g.392.peg.1195 or kb|g.392.peg.1115

5. Butanoyl-CoA:oxygen 2-oxidoreductase (rxn00872_c0), EC 1.3.99.-
   FADH2 + Crotonyl-CoA → FAD + Butyryl-CoA  (cytosol)
   Genes: kb|g.392.peg.3807